Reactions with no subsystem in Limosilactobacillus fermentum (part 1 of 2)
Subsystem of Lactobacillus fermentum strain S6 (Tjmoutinho/Lactobacillus), a genome-scale metabolic model of Limosilactobacillus fermentum. It holds 288 reactions and 213 genes.

reaction | equation | compartment | EC | gene rule | PMID
rxn00390_c: N-Acyl-L-aspartate amidohydrolase | H2O + N-Acyl-L-aspartate <=> L-Aspartate + Carboxylic acid | cytosol | 3.5.1.15 | 1613_._134_._peg_._694 | -
rxn12637_c: aminopeptidase | H2O + gly-asp-L <=> Glycine + L-Aspartate | cytosol | 3.4.13.18 | 1613_._134_._peg_._1353 or 1613_._134_._peg_._421 | -
rxn12846_c: Gly-Phe aminopeptidase | H2O + Gly-Phe <=> Glycine + L-Phenylalanine | cytosol | 3.4.11.2 | 1613_._134_._peg_._1353 or 1613_._134_._peg_._421 | -
rxn12641_c: aminopeptidase | H2O + L-alanylglycine <=> Glycine + L-Alanine | cytosol | 3.4.13.18 | 1613_._134_._peg_._1353 or 1613_._134_._peg_._421 | -
rxn12847_c: Gly-Try aminopeptidase | H2O + Gly-Tyr <=> Glycine + L-Tyrosine | cytosol | 3.4.11.2 | 1613_._134_._peg_._1353 or 1613_._134_._peg_._421 | -
rxn12646_c: aminopeptidase | H2O + Gly-Gln <=> Glycine + L-Glutamine | cytosol | 3.4.13.18 | 1613_._134_._peg_._1353 or 1613_._134_._peg_._421 | -
rxn12844_c: Gly-Cys aminopeptidase | H2O + Gly-Cys <=> Glycine + L-Cysteine | cytosol | 3.4.11.2 | 1613_._134_._peg_._1353 or 1613_._134_._peg_._421 | -
rxn12634_c: methionyl aminopeptidase | H2O + gly-glu-L <=> L-Glutamate + Glycine | cytosol | - | 1613_._134_._peg_._1353 or 1613_._134_._peg_._421 | -
rxn01210_c: 10-Formyltetrahydrofolate:L-glutamate ligase (ADP-forming) | ATP + L-Glutamate + 10-Formyltetrahydrofolate => ADP + Phosphate + H+ + 10-Formyl-THF-L-glutamate | cytosol | 6.3.2.12, 6.3.2.17 | (1613_._134_._peg_._495 or 1613_._134_._peg_._93) and (1613_._134_._peg_._495 or 1613_._134_._peg_._93) | -
rxn12640_c: methionyl aminopeptidase | H2O + ala-L-glu-L <=> L-Glutamate + L-Alanine | cytosol | - | 1613_._134_._peg_._1353 or 1613_._134_._peg_._421 | -
rxn02339_c: 4-Hydroxy-L-glutamate:2-oxoglutarate aminotransferase | 2-Oxoglutarate + 4-Hydroxy-L-glutamate <=> L-Glutamate + 4-Hydroxy-2-oxoglutarate | cytosol | 2.6.1.23 | 1613_._134_._peg_._1730 or 1613_._134_._peg_._594 or 1613_._134_._peg_._762 or 1613_._134_._peg_._894 | -
rxn00181_c: ATP:L-glutamate 1-phosphotransferase | ATP + L-Glutamate + H+ <=> ADP + L-Glutamyl 1-phosphate | cytosol | 2.7.2.13 | 1613_._134_._peg_._300 | -
bio1: GramPositiveBiomass auto biomass | 41.2914 ATP + 0.00793966 NAD + 0.00793966 NADP + 0.00793966 CoA + 0.00793966 FAD + 0.00793966 Pyridoxal phosphate + 0.00793966 S-Adenosyl-L-methionine + 0.261005 L-Glutamate + 0.00793966 Heme + 0.00793966 Mn2+ + 0.409331 Glycine + 0.00793966 Zn2+ + 0.267561 L-Alanine + 0.0424026 GTP + 0.323695 L-Lysine + 0.148326 L-Aspartate + 0.00793966 GSH + 0.00793966 Sulfate + 0.193398 L-Arginine + 0.0261242 CTP + 0.261005 L-Glutamine + 0.216753 L-Serine + 0.00793966 TPP + 0.00793966 Cu2+ + 0.113498 L-Methionine + 0.0282247 UTP + 0.00793966 Ca2+ + 0.0544956 L-Tryptophan + 0.176189 L-Phenylalanine + 41.257 H+ + 0.11104 L-Tyrosine + 0.056954 L-Cysteine + 0.00793966 Tetrahydrofolate + 0.00793966 Cl- + 0.34746 L-Leucine + 0.0128264 dATP + 0.00793966 Putrescine + 0.0819482 L-Histidine + 0.161028 L-Proline + 0.148326 L-Asparagine + 0.00793966 Co2+ + 0.307716 L-Valine + 0.186842 L-Threonine + 0.00793966 Calomide + 0.00793966 10-Formyltetrahydrofolate + 0.00793966 K+ + 0.00793966 Riboflavin + 0.0140464 dGTP + 0.00793966 Mg + 0.00793966 Spermidine + 0.270429 L-Isoleucine + 0.00793966 5-Methyltetrahydrofolate + 0.0140464 dCTP + 0.0128264 TTP + 0.00793966 Siroheme + 0.00180606 Bactoprenyl diphosphate + 0.00793966 Fe2+ + 0.00793966 fe3 + 0.00180606 tcam + 0.00793966 ACP + 0.00793966 2-Demethylmenaquinone 8 + 0.00793966 Menaquinone 8 + 0.00858713 phosphatidylethanolamine dioctadecanoyl + 0.00858713 Phosphatidylglycerol dioctadecanoyl + 0.00793966 Ubiquinone-8 + 0.00180606 Peptidoglycan polymer (n subunits) + 0.00180606 glycerol teichoic acid (n=45), linked, unsubstituted + 0.00180606 glycerol teichoic acid (n=45), linked, D-ala substituted + 0.00180606 glycerol teichoic acid (n=45), linked, glucose substituted + 0.00858713 Diisoheptadecanoylphosphatidylethanolamine + 0.00858713 Dianteisoheptadecanoylphosphatidylethanolamine + 0.00858713 Diisoheptadecanoylphosphatidylglycerol + 0.00858713 Dianteisoheptadecanoylphosphatidylglycerol + 0.00180606 Stearoyllipoteichoic acid (n=24), linked, unsubstituted + 0.00180606 Isoheptadecanoyllipoteichoic acid (n=24), linked, unsubstituted + 0.00180606 Anteisoheptadecanoyllipoteichoic acid (n=24), linked, unsubstituted + 0.00180606 Stearoyllipoteichoic acid (n=24), linked, glucose substituted + 0.00180606 Isoheptadecanoyllipoteichoic acid (n=24), linked, glucose substituted + 0.00180606 Anteisoheptadecanoyllipoteichoic acid (n=24), linked, glucose substituted + 0.00180606 Stearoyllipoteichoic acid (n=24), linked, N-acetyl-D-glucosamine + 0.00180606 Isoheptadecanoyllipoteichoic acid (n=24), linked, N-acetyl-D-glucosamine + 0.00180606 Anteisoheptadecanoyllipoteichoic acid (n=24), linked, N-acetyl-D-glucosamine + 0.00180606 Stearoyllipoteichoic acid (n=24), linked, D-alanine substituted + 0.00180606 Isoheptadecanoyllipoteichoic acid (n=24), linked, D-alanine substituted + 0.00180606 Anteisoheptadecanoyllipoteichoic acid (n=24), linked, D-alanine substituted + 0.00858713 Stearoylcardiolipin (B. subtilis) + 0.00858713 Isoheptadecanoylcardiolipin (B. subtilis) + 0.00858713 Anteisoheptadecanoylcardiolipin (B. subtilis) + Protein biosynthesis + DNA replication + RNA transcription => 45.354 H2O + 41.257 ADP + 41.2491 Phosphate + 0.184892 PPi + 0.00793966 Dimethylbenzimidazole + 0.00793966 Cobinamide + Biomass + 0.00793966 apo-ACP + 0.00722423 Peptidoglycan polymer (n-1 subunits) | cytosol | - | - | -
rxn10199_c: Peptidoglycan subunit synthesis | Undecaprenyl-diphospho-N-acetylmuramoyl--N-acetylglucosamine-L-ala-D-glu-meso-2-6-diaminopimeloyl-D-ala-D-ala + Peptidoglycan polymer (n-1 subunits) <=> Bactoprenyl diphosphate + Peptidoglycan polymer (n subunits) | cytosol | - | 1613_._134_._peg_._489 or 1613_._134_._peg_._995 | -
rxn10195_c: Teichoic acid (glucose substituted) export | Prenol-45n teichoic acid-glucose substituted + Peptidoglycan polymer (n-1 subunits) => H+ + Undecaprenylphosphate + glycerol teichoic acid (n=45), linked, glucose substituted | cytosol | 3.6.3.40 | - | -
rxn10196_c: Teichoic acid (D-alanine substituted) export | Prenol-45n teichoic acid-alanine substituted + Peptidoglycan polymer (n-1 subunits) => H+ + Undecaprenylphosphate + glycerol teichoic acid (n=45), linked, D-ala substituted | cytosol | 3.6.3.40 | - | -
rxn10194_c: Teichoic acid (unsubstituted) export | Prenol-45n teichoic acid + Peptidoglycan polymer (n-1 subunits) => H+ + Undecaprenylphosphate + glycerol teichoic acid (n=45), linked, unsubstituted | cytosol | 3.6.3.40 | - | -
rxn12644_c: methionyl aminopeptidase | H2O + ala-L-Thr-L <=> L-Alanine + L-Threonine | cytosol | - | 1613_._134_._peg_._1353 or 1613_._134_._peg_._421 | -
rxn12639_c: aminopeptidase | H2O + Ala-Gln <=> L-Alanine + L-Glutamine | cytosol | 3.4.13.18 | 1613_._134_._peg_._1353 or 1613_._134_._peg_._421 | -
rxn12633_c: aminopeptidase | H2O + ala-L-asp-L <=> L-Alanine + L-Aspartate | cytosol | 3.4.13.18 | 1613_._134_._peg_._1353 or 1613_._134_._peg_._421 | -
rxn12642_c: aminopeptidase | H2O + Ala-His <=> L-Alanine + L-Histidine | cytosol | 3.4.13.18 | 1613_._134_._peg_._1353 or 1613_._134_._peg_._421 | -
rxn12636_c: methionyl aminopeptidase | H2O + H+ + met-L-ala-L <=> L-Alanine + L-Methionine | cytosol | - | 1613_._134_._peg_._1353 or 1613_._134_._peg_._421 | -
rxn12635_c: aminopeptidase | H2O + Gly-Met <=> Glycine + L-Methionine | cytosol | 3.4.13.18 | 1613_._134_._peg_._1353 or 1613_._134_._peg_._421 | -
rxn12845_c: Gly-Leu aminopeptidase | H2O + Gly-Leu <=> Glycine + L-Leucine | cytosol | 3.4.11.2 | 1613_._134_._peg_._1353 or 1613_._134_._peg_._421 | -
rxn03094_c: Glycodeoxycholate amidohydrolase | H2O + Glycodeoxycholate <=> Glycine + Deoxycholate | cytosol | 3.5.1.24 | 1613_._134_._peg_._1889 or 1613_._134_._peg_._743 | -
rxn12645_c: methionyl aminopeptidase | H2O + gly-asn-L <=> Glycine + L-Asparagine | cytosol | - | 1613_._134_._peg_._1353 or 1613_._134_._peg_._421 | -
rxn03095_c: Taurodeoxycholate amidohydrolase | H2O + Taurodeoxycholate <=> Taurine + Deoxycholate | cytosol | 3.5.1.24 | 1613_._134_._peg_._1889 or 1613_._134_._peg_._743 | -
rxn09310_c: thiazole phosphate synthesis | ATP + L-Tyrosine + L-Cysteine + 1-deoxy-D-xylulose5-phosphate => H2O + CO2 + PPi + AMP + L-Alanine + 2 H+ + 4-Methyl-5--2-phosphoethyl-thiazole + 4-Hydroxy-benzylalcohol | cytosol | - | 1613_._134_._peg_._1463 | -
rxn01816_c: O-Succinyl-L-homoserine succinate-lyase (adding cysteine) | Succinate + H+ + Cystathionine <=> L-Cysteine + O-Succinyl-L-homoserine | cytosol | 2.5.1.48 | 1613_._134_._peg_._1870 | -
rxn06062_c: O-Acylcarnitine acylhydrolase | H2O + O-Acylcarnitine <=> Carboxylic acid + H+ + Carnitine | cytosol | 3.1.1.28 | 1613_._134_._peg_._1101 or 1613_._134_._peg_._292 | -
rxn05824_c: Acyl-CoA hydrolase | H2O + Acyl-CoA <=> CoA + Carboxylic acid + 2 H+ | cytosol | 3.1.2.18, 3.1.2.19, 3.1.2.20 | 1613_._134_._peg_._10 | -
rxn07056_c: rxn07056 | H2O + Amide <=> NH3 + Carboxylic acid | cytosol | 3.5.1.1, 3.5.1.12, 3.5.1.19 | 1613_._134_._peg_._610 | -
rxn10298_c: palmitoyl-lipoteichoic acid synthesis (n=24), linked, glucose substituted | 24 UDP-glucose + Palmitoyllipoteichoic acid (n=24), linked, unsubstituted <=> 24 UDP + Palmitoyllipoteichoic acid (n=24), linked, glucose substituted | cytosol | 2.4.1.52 | 1613_._134_._peg_._1148 or 1613_._134_._peg_._1149 | -
rxn02632_c: (S,S)-Butane-2,3-diol:NAD+ oxidoreductase | NAD + (S,S)-2,3-Butanediol <=> NADH + H+ + (S)-Acetoin | cytosol | - | 1613_._134_._peg_._6 | -
rxn05457_c: [Acyl-carrier-protein] acetyltransferase | CoA + Myristoyl-ACP <=> Myristoyl-CoA + ACP | cytosol | - | 1613_._134_._peg_._1740 | -
rxn05459_c: stearyl-ACP:[acyl-carrier-protein] transferase | CoA + H+ + Octodecanoyl-ACP <=> strcoa + ACP | cytosol | 2.3.1.3 | 1613_._134_._peg_._1740 | -
rxn05453_c: 13-methyl-tetra-decanoyl-ACP:[acyl-carrier-protein] transferase | CoA + 2 H+ + 13-methyl-tetra-decanoyl-ACP <=> fa3coa + ACP | cytosol | 2.3.1.0 | 1613_._134_._peg_._1740 | -
rxn05358_c: 2-methylbutanoyl-CoA:[acyl-carrier-protein] transferase | 2-Methylbutyryl-CoA + ACP <=> CoA + H+ + 2-methylbutyryl-ACP | cytosol | 2.3.1.0 | 1613_._134_._peg_._1740 | -
rxn05359_c: 4-methyl-3-oxo-hexanoyl-ACP:malonyl-[acyl-carrier-protein] C-acyltransferase (decarboxylating) | Malonyl-acyl-carrierprotein- + 2-methylbutyryl-ACP => CO2 + ACP + 4-methyl-3-oxo-hexanoyl-ACP | cytosol | 2.3.1.0 | 1613_._134_._peg_._1738 and 1613_._134_._peg_._1742 | -
rxn05408_c: 2-methylpropionyl-CoA:[acyl-carrier-protein] transferase | Isobutyryl-CoA + ACP <=> CoA + H+ + isobutyryl-ACP | cytosol | 2.3.1.0 | 1613_._134_._peg_._1740 | -
rxn05409_c: 2-methylpropionyl-ACP:malonyl-[acyl-carrier-protein] C-acyltransferase (decarboxylating) | Malonyl-acyl-carrierprotein- + isobutyryl-ACP => CO2 + ACP + 4-methyl-3-oxo-pentanoyl-ACP | cytosol | 2.3.1.0 | 1613_._134_._peg_._1738 and 1613_._134_._peg_._1742 | -
rxn05452_c: 14-methyl-hexa-decanoyl-ACP:[acyl-carrier-protein] transferase | CoA + 2 H+ + 14-methyl-hexa-decanoyl-ACP <=> fa12coa + ACP | cytosol | 2.3.1.0 | 1613_._134_._peg_._1740 | -
rxn10206_c: anteisoheptadecanoyl-glycerol-3-phosphate O-acyltransferase | Glycerol-3-phosphate + fa12coa => CoA + 1-anteisoheptadecanoyl-sn-glycerol 3-phosphate | cytosol | 2.3.1.15 | - | -
rxn10215_c: anteisoheptadecanoyl-1-acylglycerol-3-phosphate O-acyltransferase | fa12coa + 1-anteisoheptadecanoyl-sn-glycerol 3-phosphate => CoA + H+ + 1,2-dianteisoheptadecanoyl-sn-glycerol 3-phosphate | cytosol | 2.3.1.51 | - | -
rxn10254_c: anteisoheptadecanoyl-Diacylglycerol kinase | ATP + 1,2-Dianteisoheptadecanoyl-sn-glycerol <=> ADP + 1,2-dianteisoheptadecanoyl-sn-glycerol 3-phosphate | cytosol | 2.7.1.107 | 1613_._134_._peg_._1898 | -
rxn10221_c: anteisoheptadecanoyl-phosphatidate cytidylyltransferase | CTP + 1,2-dianteisoheptadecanoyl-sn-glycerol 3-phosphate <=> PPi + H+ + CDP-1,2-dianteisoheptadecanoylglycerol | cytosol | 2.7.7.41 | 1613_._134_._peg_._125 | -
rxn10260_c: anteisoheptadecanoyl-CDPdiacylglycerol:sn-glycerol-3-phosphate 3-phosphatidyltransferase | Glycerol-3-phosphate + CDP-1,2-dianteisoheptadecanoylglycerol <=> CMP + Dianteisoheptadecanoylphosphatidylglycerophosphate | cytosol | 2.7.8.5 | 1613_._134_._peg_._82 | -
rxn10266_c: anteisoheptadecanoyl-Phosphatidylglycerophosphate phosphohydrolase | H2O + Dianteisoheptadecanoylphosphatidylglycerophosphate => Phosphate + H+ + Dianteisoheptadecanoylphosphatidylglycerol | cytosol | 3.1.3.27 | - | -
rxn10338_c: anteisoheptadecanoyl-cardiolipin synthase | 2 Dianteisoheptadecanoylphosphatidylglycerol => Glycerol + Anteisoheptadecanoylcardiolipin (B. subtilis) | cytosol | - | - | -
rxn08669_c: Glycerophosphodiester phosphodiesterase (Glycerophosphoglycerol) | H2O + Glycerophosphoglycerol <=> H+ + Glycerol-3-phosphate + Glycerol | cytosol | 3.1.4.46 | 1613_._134_._peg_._1163 or 1613_._134_._peg_._859 | -
rxn10262_c: isopentadecanoyl-CDPdiacylglycerol:sn-glycerol-3-phosphate 3-phosphatidyltransferase | Glycerol-3-phosphate + CDP-1,2-diisopentadecanoylglycerol <=> CMP + Diisopentadecanoylphosphatidylglycerophosphate | cytosol | 2.7.8.5 | 1613_._134_._peg_._82 | -
rxn10263_c: anteisopentadecanoyl-CDPdiacylglycerol:sn-glycerol-3-phosphate 3-phosphatidyltransferase | Glycerol-3-phosphate + CDP-1,2-dianteisopentadecanoylglycerol <=> CMP + Dianteisopentadecanoylphosphatidylglycerophosphate | cytosol | 2.7.8.5 | 1613_._134_._peg_._82 | -
rxn09111_c: Phosphatidylglycerol synthase (n-C16:0) | Glycerol-3-phosphate + CDP-1,2-dihexadecanoylglycerol <=> CMP + Phosphatidylglycerophosphate dihexadecanoyl | cytosol | 2.7.8.5 | 1613_._134_._peg_._82 | -
rxn09114_c: Phosphatidylglycerol synthase (n-C18:1) | Glycerol-3-phosphate + CDP-1,2-dioctadec-11-enoylglycerol <=> CMP + Phosphatidylglycerophosphate dioctadec-11-enoyl | cytosol | 2.7.8.5 | 1613_._134_._peg_._82 | -
rxn10264_c: isohexadecanoyl-CDPdiacylglycerol:sn-glycerol-3-phosphate 3-phosphatidyltransferase | Glycerol-3-phosphate + CDP-1,2-diisohexadecanoylglycerol <=> CMP + Diisohexadecanoylphosphatidylglycerophosphate | cytosol | 2.7.8.5 | 1613_._134_._peg_._82 | -
rxn09113_c: Phosphatidylglycerol synthase (n-C18:0) | Glycerol-3-phosphate + CDP-1,2-dioctadecanoylglycerol <=> CMP + Phosphatidylglycerophosphate dioctadecanoyl | cytosol | 2.7.8.5 | 1613_._134_._peg_._82 | -
rxn09110_c: Phosphatidylglycerol synthase (n-C14:1) | Glycerol-3-phosphate + CDP-1,2-ditetradec-7-enoylglycerol <=> CMP + Phosphatidylglycerophosphate ditetradec-7-enoyl | cytosol | 2.7.8.5 | 1613_._134_._peg_._82 | -
rxn09109_c: Phosphatidylglycerol synthase (n-C14:0) | Glycerol-3-phosphate + CDP-1,2-ditetradecanoylglycerol <=> CMP + Phosphatidylglycerophosphate ditetradecanoyl | cytosol | 2.7.8.5 | 1613_._134_._peg_._82 | -
rxn10259_c: isoheptadecanoyl-CDPdiacylglycerol:sn-glycerol-3-phosphate 3-phosphatidyltransferase | Glycerol-3-phosphate + CDP-1,2-diisoheptadecanoylglycerol <=> CMP + Diisoheptadecanoylphosphatidylglycerophosphate | cytosol | 2.7.8.5 | 1613_._134_._peg_._82 | -
rxn10265_c: isoheptadecanoyl-Phosphatidylglycerophosphate phosphohydrolase | H2O + Diisoheptadecanoylphosphatidylglycerophosphate => Phosphate + H+ + Diisoheptadecanoylphosphatidylglycerol | cytosol | 3.1.3.27 | - | -
rxn10337_c: isoheptadecanoyl-cardiolipin synthase | 2 Diisoheptadecanoylphosphatidylglycerol => Glycerol + Isoheptadecanoylcardiolipin (B. subtilis) | cytosol | - | - | -
rxn10261_c: isotetradecanoyl-CDPdiacylglycerol:sn-glycerol-3-phosphate 3-phosphatidyltransferase | Glycerol-3-phosphate + CDP-1,2-diisotetradecanoylglycerol <=> CMP + Diisotetradecanoylphosphatidylglycerophosphate | cytosol | 2.7.8.5 | 1613_._134_._peg_._82 | -
rxn09108_c: Phosphatidylglycerol synthase (n-C12:0) | Glycerol-3-phosphate + CDP-1,2-didodecanoylglycerol <=> CMP + Phosphatidylglycerophosphate didodecanoyl | cytosol | 2.7.8.5 | 1613_._134_._peg_._82 | -
rxn09112_c: Phosphatidylglycerol synthase (n-C16:1) | Glycerol-3-phosphate + CDP-1,2-dihexadec-9-enoylglycerol <=> CMP + Phosphatidylglycerophosphate dihexadec-9-enoyl | cytosol | 2.7.8.5 | 1613_._134_._peg_._82 | -
rxn08822_c: Lysophospholipase L2 (2-acylglycerophosphotidate, n-C18:0) | 2 H+ + Glycerol-3-phosphate + ocdca => H2O + 2-octadecanoyl-sn-glycerol 3-phosphate | cytosol | 3.1.1.5 | - | -
rxn09128_c: Phospholipase A1 (phosphatidate, n-C18:0) (periplasm) | H+ + ocdca + 2-octadecanoyl-sn-glycerol 3-phosphate => H2O + 1,2-dioctadecanoyl-sn-glycerol 3-phosphate | cytosol | 3.1.1.32 | - | -
rxn08311_c: CDP-diacylglycerol synthetase (n-C18:0) | CTP + 1,2-dioctadecanoyl-sn-glycerol 3-phosphate <=> PPi + H+ + CDP-1,2-dioctadecanoylglycerol | cytosol | 2.7.7.41 | 1613_._134_._peg_._125 | -
rxn08299_c: diacylglycerol kinase (n-C18:0) | ATP + 1,2-Diacyl-sn-glycerol dioctadecanoyl <=> ADP + 1,2-dioctadecanoyl-sn-glycerol 3-phosphate | cytosol | 2.7.1.107 | 1613_._134_._peg_._1898 | -
rxn10205_c: isoheptadecanoyl-glycerol-3-phosphate O-acyltransferase | Glycerol-3-phosphate + fa11coa => CoA + 1-isoheptadecanoyl-sn-glycerol 3-phosphate | cytosol | 2.3.1.15 | - | -
rxn10214_c: isoheptadecanoyl-1-acylglycerol-3-phosphate O-acyltransferase | fa11coa + 1-isoheptadecanoyl-sn-glycerol 3-phosphate => CoA + H+ + 1,2-diisoheptadecanoyl-sn-glycerol 3-phosphate | cytosol | 2.3.1.51 | - | -
rxn10253_c: isoheptadecanoyl-Diacylglycerol kinase | ATP + 1,2-Diisoheptadecanoyl-sn-glycerol <=> ADP + 1,2-diisoheptadecanoyl-sn-glycerol 3-phosphate | cytosol | 2.7.1.107 | 1613_._134_._peg_._1898 | -
rxn10220_c: isoheptadecanoyl-phosphatidate cytidylyltransferase | CTP + 1,2-diisoheptadecanoyl-sn-glycerol 3-phosphate <=> PPi + H+ + CDP-1,2-diisoheptadecanoylglycerol | cytosol | 2.7.7.41 | 1613_._134_._peg_._125 | -
rxn10226_c: isoheptadecanoyl-CDPdiacylglycerol-serine O-phosphatidyltransferase | L-Serine + CDP-1,2-diisoheptadecanoylglycerol => CMP + 2 H+ + Diisoheptadecanoylphosphatidylserine | cytosol | 2.7.8.8 | - | -
rxn10232_c: isoheptadecanoyl-phosphatidylserine decarboxylase | 2 H+ + Diisoheptadecanoylphosphatidylserine => CO2 + Diisoheptadecanoylphosphatidylethanolamine | cytosol | 4.1.1.65 | - | -
rxn10227_c: anteisoheptadecanoyl-CDPdiacylglycerol-serine O-phosphatidyltransferase | L-Serine + CDP-1,2-dianteisoheptadecanoylglycerol => CMP + 2 H+ + Dianteisoheptadecanoylphosphatidylserine | cytosol | 2.7.8.8 | - | -
rxn10233_c: anteisoheptadecanoyl-phosphatidylserine decarboxylase | 2 H+ + Dianteisoheptadecanoylphosphatidylserine => CO2 + Dianteisoheptadecanoylphosphatidylethanolamine | cytosol | 4.1.1.65 | - | -
rxn05451_c: 12-methyl-tetra-decanoyl-ACP:[acyl-carrier-protein] transferase | CoA + 2 H+ + 12-methyl-tetra-decanoyl-ACP <=> fa4coa + ACP | cytosol | 2.3.1.0 | 1613_._134_._peg_._1740 | -
rxn05455_c: 12-methyl-tridecanoyl-ACP:[acyl-carrier-protein] transferase | CoA + 2 H+ + 12-methyl-tridecanoyl-ACP <=> fa1coa + ACP | cytosol | 2.3.1.0 | 1613_._134_._peg_._1740 | -
rxn05454_c: 15-methyl-hexa-decanoyl-ACP:[acyl-carrier-protein] transferase | CoA + 2 H+ + 15-methyl-hexa-decanoyl-ACP <=> fa11coa + ACP | cytosol | 2.3.1.0 | 1613_._134_._peg_._1740 | -
rxn05456_c: 14-methyl-pentadecanoyl-ACP:[acyl-carrier-protein] transferase | CoA + 2 H+ + 14-methyl-pentadecanoyl-ACP <=> fa6coa + ACP | cytosol | 2.3.1.0 | 1613_._134_._peg_._1740 | -
rxn05383_c: 3-methylbutanoyl-CoA:[acyl-carrier-protein] transferase | Isovaleryl-CoA + ACP <=> CoA + H+ + isovaleryl-ACP | cytosol | 2.3.1.0 | 1613_._134_._peg_._1740 | -
rxn05384_c: 3-methylbutanoyl-ACP:malonyl-[acyl-carrier-protein] C-acyltransferase (decarboxylating) | Malonyl-acyl-carrierprotein- + isovaleryl-ACP => CO2 + ACP + 5-methyl-3-oxo-hexanoyl-ACP | cytosol | 2.3.1.0 | 1613_._134_._peg_._1738 and 1613_._134_._peg_._1742 | -
rxn05385_c: 5-methyl-3-oxo-hexanoyl-ACP:NADP+ oxidoreductase | NADPH + H+ + 5-methyl-3-oxo-hexanoyl-ACP => NADP + 5-methyl-3-hydroxy-hexanoyl-ACP | cytosol | 1.1.1.0 | - | -
rxn05386_c: 5-methyl-3-hydroxy-hexanoyl-ACP hydro-lyase | 5-methyl-3-hydroxy-hexanoyl-ACP => H2O + 5-methyl-trans-hex-2-enoyl-ACP | cytosol | 4.2.1.0 | - | -
rxn05439_c: 5-methyl-trans-hex-2-enoyl-ACP:NAD+ oxidoreductase (A-specific) | NADH + H+ + 5-methyl-trans-hex-2-enoyl-ACP => NAD + 5-methyl-hexanoyl-ACP | cytosol | 1.3.1.0 | 1613_._134_._peg_._1748 | -
rxn05388_c: 5-methyl-hexanoyl-ACP:malonyl-[acyl-carrier-protein] C-acyltransferase (decarboxylating) | Malonyl-acyl-carrierprotein- + 5-methyl-hexanoyl-ACP => CO2 + ACP + 7-methyl-3-oxo-octanoyl-ACP | cytosol | 2.3.1.0 | 1613_._134_._peg_._1738 and 1613_._134_._peg_._1742 | -
rxn05389_c: 7-methyl-3-oxo-octanoyl-ACP:NADP+ oxidoreductase | NADPH + H+ + 7-methyl-3-oxo-octanoyl-ACP => NADP + 7-methyl-3-hydroxy-octanoyl-ACP | cytosol | 1.1.1.0 | - | -
rxn05390_c: 7-methyl-3-hydroxy-octanoyl-ACP hydro-lyase | 7-methyl-3-hydroxy-octanoyl-ACP => H2O + 7-methyl-trans-oct-2-enoyl-ACP | cytosol | 4.2.1.0 | - | -
rxn05440_c: 7-methyl-trans-oct-2-enoyl-ACP:NAD+ oxidoreductase (A-specific) | NADH + H+ + 7-methyl-trans-oct-2-enoyl-ACP => NAD + 7-methyl-octanoyl-ACP | cytosol | 1.3.1.0 | 1613_._134_._peg_._1748 | -
rxn05392_c: 7-methyl-octanoyl-ACP:malonyl-[acyl-carrier-protein] C-acyltransferase (decarboxylating) | Malonyl-acyl-carrierprotein- + 7-methyl-octanoyl-ACP => CO2 + ACP + 9-methyl-3-oxo-decanoyl-ACP | cytosol | 2.3.1.0 | 1613_._134_._peg_._1738 and 1613_._134_._peg_._1742 | -
rxn05393_c: 9-methyl-3-oxo-decanoyl-ACP:NADP+ oxidoreductase | NADPH + H+ + 9-methyl-3-oxo-decanoyl-ACP => NADP + 9-methyl-3-hydroxy-decanoyl-ACP | cytosol | 1.1.1.0 | - | -
rxn05394_c: 9-methyl-3-hydroxy-decanoyl-ACP hydro-lyase | 9-methyl-3-hydroxy-decanoyl-ACP => H2O + 9-methyl-trans-dec-2-enoyl-ACP | cytosol | 4.2.1.0 | - | -
rxn05441_c: 9-methyl-trans-dec-2-enoyl-ACP:NAD+ oxidoreductase (A-specific) | NADH + H+ + 9-methyl-trans-dec-2-enoyl-ACP => NAD + 9-methyl-decanoyl-ACP | cytosol | 1.3.1.0 | 1613_._134_._peg_._1748 | -
rxn05396_c: 9-methyl-decanoyl-ACP:malonyl-[acyl-carrier-protein] C-acyltransferase (decarboxylating) | Malonyl-acyl-carrierprotein- + 9-methyl-decanoyl-ACP => CO2 + ACP + 11-methyl-3-oxo-dodecanoyl-ACP | cytosol | 2.3.1.0 | 1613_._134_._peg_._1738 and 1613_._134_._peg_._1742 | -
rxn05397_c: 11-methyl-3-oxo-dodecanoyl-ACP:NADP+ oxidoreductase | NADPH + H+ + 11-methyl-3-oxo-dodecanoyl-ACP => NADP + 11-methyl-3-hydroxy-dodecanoyl-ACP | cytosol | 1.1.1.0 | - | -
rxn05398_c: 11-methyl-3-hydroxy-dodecanoyl-ACP hydro-lyase | 11-methyl-3-hydroxy-dodecanoyl-ACP => H2O + 11-methyl-trans-dodec-2-enoyl-ACP | cytosol | 4.2.1.0 | - | -
rxn05442_c: 11-methyl-trans-dodec-2-enoyl-ACP:NAD+ oxidoreductase (A-specific) | NADH + H+ + 11-methyl-trans-dodec-2-enoyl-ACP => NAD + 11-methyl-dodecanoyl-ACP | cytosol | 1.3.1.0 | 1613_._134_._peg_._1748 | -
rxn05400_c: 11-methyl-dodecanoyl-ACP:malonyl-[acyl-carrier-protein] C-acyltransferase (decarboxylating) | Malonyl-acyl-carrierprotein- + 11-methyl-dodecanoyl-ACP => CO2 + ACP + 13-methyl-3-oxo-tetra-decanoyl-ACP | cytosol | 2.3.1.0 | 1613_._134_._peg_._1738 and 1613_._134_._peg_._1742 | -
rxn05401_c: 13-methyl-3-oxo-tetra-decanoyl-ACP:NADP+ oxidoreductase | NADPH + H+ + 13-methyl-3-oxo-tetra-decanoyl-ACP => NADP + 13-methyl-3-hydroxy-tetra-decanoyl-ACP | cytosol | 1.1.1.0 | - | -
rxn05402_c: 13-methyl-3-hydroxy-tetra-decanoyl-ACP hydro-lyase | 13-methyl-3-hydroxy-tetra-decanoyl-ACP => H2O + 13-methyl-trans-tetra-dec-2-enoyl-ACP | cytosol | 4.2.1.0 | - | -
rxn05443_c: 13-methyl-trans-tetra-dec-2-enoyl-ACP:NAD+ oxidoreductase (A-specific) | NADH + H+ + 13-methyl-trans-tetra-dec-2-enoyl-ACP => NAD + 13-methyl-tetra-decanoyl-ACP | cytosol | 1.3.1.0 | 1613_._134_._peg_._1748 | -
rxn05404_c: 13-methyl-tetra-decanoyl-ACP:malonyl-[acyl-carrier-protein] C-acyltransferase (decarboxylating) | Malonyl-acyl-carrierprotein- + 13-methyl-tetra-decanoyl-ACP => CO2 + ACP + 15-methyl-3-oxo-hexa-decanoyl-ACP | cytosol | 2.3.1.0 | 1613_._134_._peg_._1738 and 1613_._134_._peg_._1742 | -
rxn05405_c: 15-methyl-3-oxo-hexa-decanoyl-ACP:NADP+ oxidoreductase | NADPH + H+ + 15-methyl-3-oxo-hexa-decanoyl-ACP => NADP + 15-methyl-3-hydroxy-hexa-decanoyl-ACP | cytosol | 1.1.1.0 | - | -
rxn05406_c: 15-methyl-3-hydroxy-hexa-decanoyl-ACP hydro-lyase | 15-methyl-3-hydroxy-hexa-decanoyl-ACP => H2O + 15-methyl-trans-hexa-dec-2-enoyl-ACP | cytosol | 4.2.1.0 | - | -
rxn05444_c: 15-methyl-trans-hexa-dec-2-enoyl-ACP:NAD+ oxidoreductase (A-specific) | NADH + H+ + 15-methyl-trans-hexa-dec-2-enoyl-ACP => NAD + 15-methyl-hexa-decanoyl-ACP | cytosol | 1.3.1.0 | 1613_._134_._peg_._1748 | -
rxn05360_c: 4-methyl-3-oxo-hexanoyl-ACP:NADP+ oxidoreductase | NADPH + H+ + 4-methyl-3-oxo-hexanoyl-ACP => NADP + 4-methyl-3-hydroxy-hexanoyl-ACP | cytosol | 1.1.1.0 | - | -
rxn05361_c: 4-methyl-3-hydroxy-hexanoyl-ACP hydro-lyase | 4-methyl-3-hydroxy-hexanoyl-ACP => H2O + 4-methyl-trans-hex-2-enoyl-ACP | cytosol | 4.2.1.0 | - | -
rxn05433_c: 4-methyl-trans-hex-2-enoyl-ACP:NAD+ oxidoreductase (A-specific) | NADH + H+ + 4-methyl-trans-hex-2-enoyl-ACP => NAD + 4-methyl-hexanoyl-ACP | cytosol | 1.3.1.0 | 1613_._134_._peg_._1748 | -
rxn05363_c: 4-methyl-hexanoyl-ACP:malonyl-[acyl-carrier-protein] C-acyltransferase (decarboxylating) | Malonyl-acyl-carrierprotein- + 4-methyl-hexanoyl-ACP => CO2 + ACP + 6-methyl-3-oxo-octanoyl-ACP | cytosol | 2.3.1.0 | 1613_._134_._peg_._1738 and 1613_._134_._peg_._1742 | -
rxn05364_c: 6-methyl-3-oxo-octanoyl-ACP:NADP+ oxidoreductase | NADPH + H+ + 6-methyl-3-oxo-octanoyl-ACP => NADP + 6-methyl-3-hydroxy-octanoyl-ACP | cytosol | 1.1.1.0 | - | -
rxn05365_c: 6-methyl-3-hydroxy-octanoyl-ACP hydro-lyase | 6-methyl-3-hydroxy-octanoyl-ACP => H2O + 6-methyl-trans-oct-2-enoyl-ACP | cytosol | 4.2.1.0 | - | -
rxn05434_c: 6-methyl-trans-oct-2-enoyl-ACP:NAD+ oxidoreductase (A-specific) | NADH + H+ + 6-methyl-trans-oct-2-enoyl-ACP => NAD + 6-methyl-octanoyl-ACP | cytosol | 1.3.1.0 | 1613_._134_._peg_._1748 | -
rxn05367_c: 6-methyl-octanoyl-ACP:malonyl-[acyl-carrier-protein] C-acyltransferase (decarboxylating) | Malonyl-acyl-carrierprotein- + 6-methyl-octanoyl-ACP => CO2 + ACP + 8-methyl-3-oxo-decanoyl-ACP | cytosol | 2.3.1.0 | 1613_._134_._peg_._1738 and 1613_._134_._peg_._1742 | -
rxn05368_c: 8-methyl-3-oxo-decanoyl-ACP:NADP+ oxidoreductase | NADPH + H+ + 8-methyl-3-oxo-decanoyl-ACP => NADP + 8-methyl-3-hydroxy-decanoyl-ACP | cytosol | 1.1.1.0 | - | -
rxn05369_c: 8-methyl-3-hydroxy-decanoyl-ACP hydro-lyase | 8-methyl-3-hydroxy-decanoyl-ACP => H2O + 8-methyl-trans-dec-2-enoyl-ACP | cytosol | 4.2.1.0 | - | -
rxn05435_c: 8-methyl-trans-dec-2-enoyl-ACP:NAD+ oxidoreductase (A-specific) | NADH + H+ + 8-methyl-trans-dec-2-enoyl-ACP => NAD + 8-methyl-decanoyl-ACP | cytosol | 1.3.1.0 | 1613_._134_._peg_._1748 | -
rxn05371_c: 8-methyl-decanoyl-ACP:malonyl-[acyl-carrier-protein] C-acyltransferase (decarboxylating) | Malonyl-acyl-carrierprotein- + 8-methyl-decanoyl-ACP => CO2 + ACP + 10-methyl-3-oxo-dodecanoyl-ACP | cytosol | 2.3.1.0 | 1613_._134_._peg_._1738 and 1613_._134_._peg_._1742 | -
rxn05372_c: 10-methyl-3-oxo-dodecanoyl-ACP:NADP+ oxidoreductase | NADPH + H+ + 10-methyl-3-oxo-dodecanoyl-ACP => NADP + 10-methyl-3-hydroxy-dodecanoyl-ACP | cytosol | 1.1.1.0 | - | -
rxn05373_c: 10-methyl-3-hydroxy-dodecanoyl-ACP hydro-lyase | 10-methyl-3-hydroxy-dodecanoyl-ACP => H2O + 10-methyl-trans-dodec-2-enoyl-ACP | cytosol | 4.2.1.0 | - | -
rxn05436_c: 10-methyl-trans-dodec-2-enoyl-ACP:NAD+ oxidoreductase (A-specific) | NADH + H+ + 10-methyl-trans-dodec-2-enoyl-ACP => NAD + 10-methyl-dodecanoyl-ACP | cytosol | 1.3.1.0 | 1613_._134_._peg_._1748 | -
rxn05375_c: 10-methyl-dodecanoyl-ACP:malonyl-[acyl-carrier-protein] C-acyltransferase (decarboxylating) | Malonyl-acyl-carrierprotein- + 10-methyl-dodecanoyl-ACP => CO2 + ACP + 12-methyl-3-oxo-tetra-decanoyl-ACP | cytosol | 2.3.1.0 | 1613_._134_._peg_._1738 and 1613_._134_._peg_._1742 | -
rxn05376_c: 12-methyl-3-oxo-tetra-decanoyl-ACP:NADP+ oxidoreductase | NADPH + H+ + 12-methyl-3-oxo-tetra-decanoyl-ACP => NADP + 12-methyl-3-hydroxy-tetra-decanoyl-ACP | cytosol | 1.1.1.0 | - | -
rxn05377_c: 12-methyl-3-hydroxy-tetra-decanoyl-ACP hydro-lyase | 12-methyl-3-hydroxy-tetra-decanoyl-ACP => H2O + 12-methyl-trans-tetra-dec-2-enoyl-ACP | cytosol | 4.2.1.0 | - | -
rxn05437_c: 12-methyl-trans-tetra-dec-2-enoyl-ACP:NAD+ oxidoreductase (A-specific) | NADH + H+ + 12-methyl-trans-tetra-dec-2-enoyl-ACP => NAD + 12-methyl-tetra-decanoyl-ACP | cytosol | 1.3.1.0 | 1613_._134_._peg_._1748 | -
rxn05379_c: 12-methyl-tetra-decanoyl-ACP:malonyl-[acyl-carrier-protein] C-acyltransferase (decarboxylating) | Malonyl-acyl-carrierprotein- + 12-methyl-tetra-decanoyl-ACP => CO2 + ACP + 14-methyl-3-oxo-hexa-decanoyl-ACP | cytosol | 2.3.1.0 | 1613_._134_._peg_._1738 and 1613_._134_._peg_._1742 | -
rxn05380_c: 14-methyl-3-oxo-hexa-decanoyl-ACP:NADP+ oxidoreductase | NADPH + H+ + 14-methyl-3-oxo-hexa-decanoyl-ACP => NADP + 14-methyl-3-hydroxy-hexa-decanoyl-ACP | cytosol | 1.1.1.0 | - | -
rxn05381_c: 14-methyl-3-hydroxy-hexa-decanoyl-ACP hydro-lyase | 14-methyl-3-hydroxy-hexa-decanoyl-ACP => H2O + 14-methyl-trans-hexa-dec-2-enoyl-ACP | cytosol | 4.2.1.0 | - | -
rxn05438_c: 14-methyl-trans-hexa-dec-2-enoyl-ACP:NAD+ oxidoreductase (A-specific) | NADH + H+ + 14-methyl-trans-hexa-dec-2-enoyl-ACP => NAD + 14-methyl-hexa-decanoyl-ACP | cytosol | 1.3.1.0 | 1613_._134_._peg_._1748 | -
rxn13783_c: DNA replication | => DNA replication | cytosol | - | 1613_._134_._peg_._1052 and 1613_._134_._peg_._1195 and 1613_._134_._peg_._1197 and 1613_._134_._peg_._1198 and 1613_._134_._peg_._1201 and 1613_._134_._peg_._1202 and 1613_._134_._peg_._1708 and 1613_._134_._peg_._1714 and 1613_._134_._peg_._392 and 1613_._134_._peg_._407 and 1613_._134_._peg_._469 and 1613_._134_._peg_._523 and 1613_._134_._peg_._528 and 1613_._134_._peg_._529 and 1613_._134_._peg_._538 and 1613_._134_._peg_._555 and 1613_._134_._peg_._559 and 1613_._134_._peg_._560 and 1613_._134_._peg_._740 | -
rxn03046_c: ATP:guanidinoethyyl-methyl-phosphate phosphotransferase | ATP + Guanidinoethyl methyl phosphate <=> ADP + H+ + N'-Phosphoguanidinoethyl methyl phosphate | cytosol | 2.7.3.7 | 1613_._134_._peg_._1720 | -
rxn02898_c: O-Succinylbenzoyl-CoA 1,4-dihydroxy-2-naphthoate-lyase | Succinylbenzoyl-CoA => CoA + 1-4-Dihydroxy-2-naphthoate | cytosol | 4.1.3.36 | 1613_._134_._peg_._905 | -
rxn00771_c: ATP:D-ribose-5-phosphate 1-phosphotransferase | ATP + H+ + ribose-5-phosphate <=> ADP + Ribose 1,5-bisphosphate | cytosol | 2.7.1.18 | 1613_._134_._peg_._1567 | -
rxn10304_c: isopentadecanoyl-lipoteichoic acid synthesis (n=24), linked, glucose substituted | 24 UDP-glucose + Isopentadecanoyllipoteichoic acid (n=24), linked, unsubstituted <=> 24 UDP + Isopentadecanoyllipoteichoic acid (n=24), linked, glucose substituted | cytosol | 2.4.1.52 | 1613_._134_._peg_._1148 or 1613_._134_._peg_._1149 | -
rxn03463_c: rxn03463 | CMP-N-acetylneuraminate + GT1a <=> CMP + H+ + GQ1 | cytosol | 2.4.99.8 | 1613_._134_._peg_._415 | -
rxn03465_c: Acylneuraminyl hydrolase | Neu5Ac + GT1b <=> H2O + GQ1 | cytosol | 3.2.1.18 | 1613_._134_._peg_._347 or 1613_._134_._peg_._348 or 1613_._134_._peg_._935 or 1613_._134_._peg_._936 | -
rxn00816_c: Lactose galactohydrolase | H2O + LACT <=> D-Glucose + Galactose | cytosol | 3.2.1.108, 3.2.1.23 | 1613_._134_._peg_._1672 or 1613_._134_._peg_._1673 | -
rxn08934_c: Maltodextrin glucosidase (maltopentaose) | H2O + Maltopentaose <=> D-Glucose + Maltotetraose | cytosol | - | 1613_._134_._peg_._1285 or 1613_._134_._peg_._1299 | -
rxn08935_c: Maltodextrin glucosidase (maltohexaose) | H2O + Maltohexaose <=> D-Glucose + Maltopentaose | cytosol | - | 1613_._134_._peg_._1285 or 1613_._134_._peg_._1299 | -
rxn08933_c: Maltodextrin glucosidase (maltotetraose) | H2O + Maltotetraose <=> D-Glucose + Amylotriose | cytosol | - | 1613_._134_._peg_._1285 or 1613_._134_._peg_._1299 | -
rxn00223_c: D-glucose aldose-ketose-isomerase | D-Glucose <=> D-Fructose | cytosol | 5.3.1.5 | 1613_._134_._peg_._340 or (1613_._134_._peg_._1498 or 1613_._134_._peg_._1550 or 1613_._134_._peg_._504) | -
rxn00547_c: ATP:D-fructose 6-phosphotransferase | ATP + D-Fructose <=> ADP + H+ + D-fructose-6-phosphate | cytosol | 2.7.1.1, 2.7.1.4 | 1613_._134_._peg_._1499 | -
rxn00557_c: ITP:D-fructose-6-phosphate 1-phosphotransferase | ITP + D-fructose-6-phosphate <=> H+ + IDP + D-fructose-1,6-bisphosphate | cytosol | 2.7.1.11 | 1613_._134_._peg_._1414 or 1613_._134_._peg_._502 | -
rxn00556_c: UTP:D-fructose-6-phosphate 1-phosphotransferase | UTP + D-fructose-6-phosphate <=> UDP + H+ + D-fructose-1,6-bisphosphate | cytosol | 2.7.1.11 | 1613_._134_._peg_._1414 or 1613_._134_._peg_._502 | -
rxn04043_c: ADP:D-fructose-6-phosphate 1-phosphotransferase | ADP + D-fructose-6-phosphate <=> AMP + 2 H+ + D-fructose-1,6-bisphosphate | cytosol | 2.7.1.146 | 1613_._134_._peg_._145 or 1613_._134_._peg_._1814 or 1613_._134_._peg_._946 or 1613_._134_._peg_._950 | -